A KEGG organism pathway
Organism: Crateriforma conspicua (Prokaryotes > Bacteria > Planctomycetota > Crateriforma) (part 1 of 2)
The steps and any description are KEGG's general ones. This genome's genes are matched to them by orthology.

## Reaction sequence 1
Step 1: Malonyl-[acyl-carrier protein] => Malonyl-[acp] methyl ester. S-Adenosyl-L-methionine + Malonyl-[acyl-carrier protein] <=> S-Adenosyl-L-homocysteine + Malonyl-[acp] methyl ester (R09543, EC 2.1.1.197). Catalysed by malonyl-CoA O-methyltransferase: bioC_2 (Mal65_10110).
Step 2: Malonyl-[acp] methyl ester => 3-Ketoglutaryl-[acp] methyl ester. Malonyl-[acp] methyl ester + Malonyl-[acyl-carrier protein] <=> 3-Ketoglutaryl-[acp] methyl ester + CO2 + Acyl-carrier protein (R10115, EC 2.3.1.179). Catalysed by 3-oxoacyl-[acyl-carrier-protein] synthase II: fabF_1 (Mal65_03290), fabF_3 (Mal65_26670), fabF_4 (Mal65_41260), fabF_5 (Mal65_44330).
Step 3: 3-Ketoglutaryl-[acp] methyl ester => 3-Hydroxyglutaryl-[acp] methyl ester. 3-Ketoglutaryl-[acp] methyl ester + NADPH + H+ <=> 3-Hydroxyglutaryl-[acp] methyl ester + NADP+ (R10116, EC 1.1.1.100). Catalysed by 3-oxoacyl-[acyl-carrier protein] reductase: ycdF_1 (Mal65_04900), fabG_1 (Mal65_06880), fabG_3 (Mal65_15800), fabG_5 (Mal65_22000), fabG_6 (Mal65_29880), fabG_8 (Mal65_43070), fabG_9 (Mal65_44310).
Step 4: 3-Hydroxyglutaryl-[acp] methyl ester => Enoylglutaryl-[acp] methyl ester. 3-Hydroxyglutaryl-[acp] methyl ester <=> Enoylglutaryl-[acp] methyl ester + H2O (R10117, EC 4.2.1.59). Catalysed by 3-hydroxyacyl-[acyl-carrier-protein] dehydratase: fabZ_1 (Mal65_03300), fabZ_2 (Mal65_03320), fabZ_3 (Mal65_08350), fabZ_4 (Mal65_30390).
Step 5: Enoylglutaryl-[acp] methyl ester => Glutaryl-[acp] methyl ester. Enoylglutaryl-[acp] methyl ester + NADPH + H+ <=> Glutaryl-[acp] methyl ester + NADP+ (R10118, EC 1.3.1.10). Catalysed by enoyl-[acyl-carrier protein] reductase I: fabI_1 (Mal65_09580), fabI_2 (Mal65_30400).
Step 6: Glutaryl-[acp] methyl ester => 3-Ketopimeloyl-[acp] methyl ester. Glutaryl-[acp] methyl ester + Malonyl-[acyl-carrier protein] <=> 3-Ketopimeloyl-[acp] methyl ester + CO2 + Acyl-carrier protein (R10119, EC 2.3.1.179). Catalysed by 3-oxoacyl-[acyl-carrier-protein] synthase II: fabF_1, fabF_3, fabF_4, fabF_5.
Step 7: 3-Ketopimeloyl-[acp] methyl ester => 3-Hydroxypimeloyl-[acp] methyl ester. 3-Ketopimeloyl-[acp] methyl ester + NADPH + H+ <=> 3-Hydroxypimeloyl-[acp] methyl ester + NADP+ (R10120, EC 1.1.1.100). Catalysed by 3-oxoacyl-[acyl-carrier protein] reductase: ycdF_1, fabG_1, fabG_3, fabG_5, fabG_6, fabG_8, fabG_9.
Step 8: 3-Hydroxypimeloyl-[acp] methyl ester => Enoylpimeloyl-[acp] methyl ester. 3-Hydroxypimeloyl-[acp] methyl ester <=> Enoylpimeloyl-[acp] methyl ester + H2O (R10121, EC 4.2.1.59). Catalysed by 3-hydroxyacyl-[acyl-carrier-protein] dehydratase: fabZ_1, fabZ_2, fabZ_3, fabZ_4.
Step 9: Enoylpimeloyl-[acp] methyl ester => Pimeloyl-[acyl-carrier protein] methyl ester. Enoylpimeloyl-[acp] methyl ester + NADPH + H+ <=> Pimeloyl-[acyl-carrier protein] methyl ester + NADP+ (R10122, EC 1.3.1.10). Catalysed by enoyl-[acyl-carrier protein] reductase I: fabI_1, fabI_2.
Step 10: Pimeloyl-[acyl-carrier protein] methyl ester => Pimeloyl-[acyl-carrier protein]. Pimeloyl-[acyl-carrier protein] methyl ester + H2O <=> Pimeloyl-[acyl-carrier protein] + Methanol (R09725, EC 3.1.1.85). Catalysed by pimeloyl-[acyl-carrier protein] methyl ester esterase: bioH (Mal65_10120).

## Reaction sequence 2
Step 1: L-Glutamyl-tRNA(Glu) => (S)-4-Amino-5-oxopentanoate. L-Glutamyl-tRNA(Glu) + NADPH + H+ <=> (S)-4-Amino-5-oxopentanoate + tRNA(Glu) + NADP+ (R04109, EC 1.2.1.70). Catalysed by glutamyl-tRNA reductase: hemA (Mal65_54890).
Step 2: (S)-4-Amino-5-oxopentanoate => 5-Aminolevulinate. 5-Aminolevulinate <=> (S)-4-Amino-5-oxopentanoate (R02272, EC 5.4.3.8). Catalysed by glutamate-1-semialdehyde 2,1-aminomutase: hemL_2 (Mal65_35630), hemL_3 (Mal65_36900).
Step 3: 5-Aminolevulinate => Porphobilinogen. 2 5-Aminolevulinate <=> Porphobilinogen + 2 H2O (R00036, EC 4.2.1.24). Catalysed by porphobilinogen synthase: hemB (Mal65_03190).
Step 4: Porphobilinogen => Hydroxymethylbilane. 4 Porphobilinogen + H2O <=> Hydroxymethylbilane + 4 Ammonia (R00084, EC 2.5.1.61). Catalysed by hydroxymethylbilane synthase: hemC (Mal65_36890).
Step 5: Hydroxymethylbilane => Uroporphyrinogen III. Hydroxymethylbilane <=> Uroporphyrinogen III + H2O (R03165, EC 4.2.1.75). Catalysed by uroporphyrinogen III methyltransferase / synthase: nasF (Mal65_01200).
Step 6: Uroporphyrinogen III => Coproporphyrinogen III. Uroporphyrinogen III <=> Coproporphyrinogen III + 4 CO2 (R03197, EC 4.1.1.37). Catalysed by uroporphyrinogen decarboxylase: hemE_2 (Mal65_12120), hemE_3 (Mal65_21220).
Step 7: Coproporphyrinogen III => Coproporphyrin III. Coproporphyrinogen III + 3 Oxygen <=> Coproporphyrin III + 3 Hydrogen peroxide (R04178, EC 1.3.3.15). Catalysed by protoporphyrinogen/coproporphyrinogen III oxidase: hemY_2 (Mal65_07530), hemY_3 (Mal65_12730).
Step 8: Coproporphyrin III => Fe-coproporphyrin III. Fe-coproporphyrin III + 2 H+ <=> Coproporphyrin III + Fe2+ (R11329, EC 4.99.1.9). Catalysed by protoporphyrin/coproporphyrin ferrochelatase: hemH (Mal65_04350).
Step 9: Fe-coproporphyrin III => Heme. Fe-coproporphyrin III + 2 Hydrogen peroxide <=> Heme + 2 CO2 + 4 H2O (R11522, EC 1.3.98.5). Catalysed by hydrogen peroxide-dependent heme synthase: Mal65_42000.

## Reaction sequence 3
Step 1: Chorismate => 3-[(1-Carboxyvinyl)oxy]benzoate. Chorismate <=> 3-[(1-Carboxyvinyl)oxy]benzoate + H2O (R10666, EC 4.2.1.151). Catalysed by chorismate dehydratase: mqnA (Mal65_39690).
Step 2: 3-[(1-Carboxyvinyl)oxy]benzoate => 6-Amino-6-deoxyfutalosine. S-Adenosyl-L-methionine + 3-[(1-Carboxyvinyl)oxy]benzoate + H2O <=> 6-Amino-6-deoxyfutalosine + L-Methionine + HCO3- (R10667, EC 2.5.1.120). Catalysed by aminodeoxyfutalosine synthase: mqnE_2 (Mal65_42790).
Step 3: 6-Amino-6-deoxyfutalosine => Futalosine. 6-Amino-6-deoxyfutalosine + H2O <=> Futalosine + Ammonia (R10695, EC 3.5.4.40). Catalysed by aminodeoxyfutalosine deaminase: Mal65_09670.
Step 4: Futalosine => Dehypoxanthine futalosine. Futalosine + H2O <=> Dehypoxanthine futalosine + Hypoxanthine (R08587, EC 3.2.2.26). Catalysed by futalosine hydrolase: mqnB (Mal65_09240).
Step 5: Dehypoxanthine futalosine => Cyclic dehypoxanthine futalosine. Dehypoxanthine futalosine + S-Adenosyl-L-methionine <=> Cyclic dehypoxanthine futalosine + 5'-Deoxyadenosine + L-Methionine (R08588, EC 1.21.98.1). Catalysed by cyclic dehypoxanthinyl futalosine synthase: mqnE_1 (Mal65_39680).
Step 6: Cyclic dehypoxanthine futalosine => 1,4-Dihydroxy-6-naphthoate. Cyclic dehypoxanthine futalosine <=> 1,4-Dihydroxy-6-naphthoate + Glycerone (R08589, EC 4.1.99.29). Catalysed by 5,8-dihydroxy-2-naphthoate synthase: mqnD (Mal65_09230).

## Reaction sequence 4
Step 1: UMP <=> UDP. ATP + UMP <=> ADP + UDP (R00158, EC 2.7.4.22). Catalysed by uridylate kinase: pyrH (Mal65_22300).
Step 2: UDP <=> UTP. ATP + UDP <=> ADP + UTP (R00156, EC 2.7.4.6). Catalysed by nucleoside-diphosphate kinase: ndk (Mal65_28060).
Step 3: UTP => CTP. ATP + UTP + Ammonia <=> ADP + Orthophosphate + CTP (R00571, EC 6.3.4.2). Catalysed by CTP synthase: pyrG (Mal65_46720). Alternatively: ATP + UTP + L-Glutamine + H2O <=> ADP + Orthophosphate + CTP + L-Glutamate (R00573, EC 6.3.4.2). Catalysed by CTP synthase: pyrG.
Step 4: CTP <=> CDP. ATP + CDP <=> ADP + CTP (R00570, EC 2.7.4.6). Catalysed by nucleoside-diphosphate kinase: ndk.

## Reaction sequence 5
Step 1: L-Aspartate => Iminoaspartate. L-Aspartate + Oxygen <=> Iminoaspartate + Hydrogen peroxide (R00481, EC 1.4.3.16). Catalysed by L-aspartate oxidase: nadB (Mal65_39010).
Step 2: Iminoaspartate => Quinolinate. Quinolinate + 2 H2O + Orthophosphate <=> Iminoaspartate + Glycerone phosphate (R04292, EC 2.5.1.72). Catalysed by quinolinate synthase: nadA (Mal65_25880).
Step 3: Quinolinate => Nicotinate D-ribonucleotide. Nicotinate D-ribonucleotide + Diphosphate + CO2 <=> Quinolinate + 5-Phospho-alpha-D-ribose 1-diphosphate (R03348, EC 2.4.2.19). Catalysed by nicotinate-nucleotide pyrophosphorylase (carboxylating): nadC (Mal65_41300).
Step 4: Nicotinate D-ribonucleotide => Deamino-NAD+. ATP + Nicotinate D-ribonucleotide <=> Diphosphate + Deamino-NAD+ (R03005, EC 2.7.7.18). Catalysed by nicotinate-nucleotide adenylyltransferase: nadD (Mal65_47290).
Step 5: Deamino-NAD+ => NAD+. ATP + Deamino-NAD+ + L-Glutamine + H2O <=> AMP + Diphosphate + NAD+ + L-Glutamate (R00257, EC 6.3.5.1). Catalysed by NAD+ synthase (glutamine-hydrolysing): nadE (Mal65_03720).

## Reaction sequence 6
Step 1: L-Valine <=> 3-Methyl-2-oxobutanoic acid. L-Valine + 2-Oxoglutarate <=> 3-Methyl-2-oxobutanoic acid + L-Glutamate (R01214, EC 2.6.1.42). Catalysed by branched-chain amino acid aminotransferase: dat (Mal65_20250), ilvE (Mal65_30410).
Step 2: 3-Methyl-2-oxobutanoic acid => 2-Dehydropantoate. 5,10-Methylenetetrahydrofolate + 3-Methyl-2-oxobutanoic acid + H2O <=> Tetrahydrofolate + 2-Dehydropantoate (R01226, EC 2.1.2.11). Catalysed by 3-methyl-2-oxobutanoate hydroxymethyltransferase: panB (Mal65_08130).
Step 3: 2-Dehydropantoate => (R)-Pantoate. (R)-Pantoate + NADP+ <=> 2-Dehydropantoate + NADPH + H+ (R02472, EC 1.1.1.169). Catalysed by 2-dehydropantoate 2-reductase: Mal65_39440.
Step 4: New starting compound: L-Aspartate => beta-Alanine. L-Aspartate <=> beta-Alanine + CO2 (R00489, EC 4.1.1.11). Catalysed by aspartate 1-decarboxylase: panD (Mal65_03340).
Step 5: (R)-Pantoate + beta-Alanine => Pantothenate. ATP + (R)-Pantoate + beta-Alanine <=> AMP + Diphosphate + Pantothenate (R02473, EC 6.3.2.1). Catalysed by pantoate--beta-alanine ligase: panC (Mal65_36260).

## Reaction sequence 7
Step 1: Pantothenate => D-4'-Phosphopantothenate. ATP + Pantothenate <=> ADP + D-4'-Phosphopantothenate (R03018, EC 2.7.1.33). Catalysed by type III pantothenate kinase: coaX (Mal65_35300).
Step 2: D-4'-Phosphopantothenate => (R)-4'-Phosphopantothenoyl-L-cysteine. CTP + D-4'-Phosphopantothenate + L-Cysteine <=> CMP + Diphosphate + (R)-4'-Phosphopantothenoyl-L-cysteine (R04231, EC 6.3.2.5). Catalysed by phosphopantothenoylcysteine decarboxylase / phosphopantothenate---cysteine ligase: coaBC_1 (Mal65_23300).
Step 3: (R)-4'-Phosphopantothenoyl-L-cysteine => Pantetheine 4'-phosphate. (R)-4'-Phosphopantothenoyl-L-cysteine <=> Pantetheine 4'-phosphate + CO2 (R03269, EC 4.1.1.36). Catalysed by phosphopantothenoylcysteine decarboxylase / phosphopantothenate---cysteine ligase: coaBC_1.
Step 4: Pantetheine 4'-phosphate => Dephospho-CoA. ATP + Pantetheine 4'-phosphate <=> Diphosphate + Dephospho-CoA (R03035, EC 2.7.7.3). Catalysed by pantetheine-phosphate adenylyltransferase: coaD (Mal65_37250).
Step 5: Dephospho-CoA => CoA. ATP + Dephospho-CoA <=> ADP + CoA (R00130, EC 2.7.1.24). Catalysed by dephospho-CoA kinase: coaE (Mal65_32420).

## Reaction sequence 8
Step 1: Pimeloyl-[acyl-carrier protein] => 8-Amino-7-oxononanoate. Pimeloyl-[acyl-carrier protein] + L-Alanine <=> 8-Amino-7-oxononanoate + Acyl-carrier protein + CO2 (R10124, EC 2.3.1.47). Catalysed by 8-amino-7-oxononanoate synthase: bioF (Mal65_08290).
Step 2: New starting compound: Pimeloyl-CoA => 8-Amino-7-oxononanoate. Pimeloyl-CoA + L-Alanine <=> 8-Amino-7-oxononanoate + CoA + CO2 (R03210, EC 2.3.1.47). Catalysed by 8-amino-7-oxononanoate synthase: bioF.
Step 3: 8-Amino-7-oxononanoate => 7,8-Diaminononanoate. S-Adenosyl-L-methionine + 8-Amino-7-oxononanoate <=> S-Adenosyl-4-methylthio-2-oxobutanoate + 7,8-Diaminononanoate (R03231, EC 2.6.1.62). Catalysed by adenosylmethionine---8-amino-7-oxononanoate aminotransferase: bioA (Mal65_30950).
Step 4: 7,8-Diaminononanoate => Dethiobiotin. ATP + 7,8-Diaminononanoate + CO2 <=> ADP + Orthophosphate + Dethiobiotin (R03182, EC 6.3.3.3). Catalysed by dethiobiotin synthetase: bioD1 (Mal65_40000).
Step 5: Dethiobiotin => Biotin. Dethiobiotin + Sulfur donor + 2 S-Adenosyl-L-methionine + 2 e- + 2 H+ <=> Biotin + 2 L-Methionine + 2 5'-Deoxyadenosine (R01078, EC 2.8.1.6). Catalysed by biotin synthase: bioB (Mal65_37010).

## Reaction sequence 9
Step 1: GTP => (8S)-3',8-Cyclo-7,8-dihydroguanosine 5'-triphosphate. GTP + S-Adenosyl-L-methionine + Reduced acceptor <=> (8S)-3',8-Cyclo-7,8-dihydroguanosine 5'-triphosphate + 5'-Deoxyadenosine + L-Methionine + Acceptor (R09394, EC 4.1.99.22). Catalysed by GTP 3',8-cyclase: moaA_2 (Mal65_16870), moaA_4 (Mal65_41390).
Step 2: (8S)-3',8-Cyclo-7,8-dihydroguanosine 5'-triphosphate => Precursor Z. (8S)-3',8-Cyclo-7,8-dihydroguanosine 5'-triphosphate + H2O <=> Precursor Z + Diphosphate (R11372, EC 4.6.1.17). Catalysed by cyclic pyranopterin monophosphate synthase: moaC (Mal65_32560).
Step 3: Precursor Z => Molybdopterin. Precursor Z + 2 Thiocarboxy-[sulfur-carrier protein] <=> Molybdopterin + 2 Sulfur-carrier protein (R09395, EC 2.8.1.12). Catalysed by molybdopterin synthase catalytic subunit: moaE (Mal65_38690).
Step 4: Molybdopterin => Adenylated molybdopterin. ATP + Molybdopterin <=> Diphosphate + Adenylated molybdopterin (R09726, EC 2.7.7.75). Catalysed by molybdopterin adenylyltransferase: moaB (Mal65_01100).
Step 5: Adenylated molybdopterin => Molybdoenzyme molybdenum cofactor. Adenylated molybdopterin + Molybdate <=> Molybdoenzyme molybdenum cofactor + AMP + H2O (R09735, EC 2.10.1.1). Catalysed by molybdopterin molybdotransferase: moeA (Mal65_01230).

## Reaction sequence 10
Step 1: IMP => N6-(1,2-Dicarboxyethyl)-AMP. GTP + IMP + L-Aspartate <=> GDP + Orthophosphate + N6-(1,2-Dicarboxyethyl)-AMP (R01135, EC 6.3.4.4). Catalysed by adenylosuccinate synthase: purA (Mal65_32660).
Step 2: N6-(1,2-Dicarboxyethyl)-AMP => AMP. N6-(1,2-Dicarboxyethyl)-AMP <=> Fumarate + AMP (R01083, EC 4.3.2.2). Catalysed by adenylosuccinate lyase: purB (Mal65_46610).
Step 3: AMP => ADP. ATP + AMP <=> 2 ADP (R00127, EC 2.7.4.3). Catalysed by adenylate kinase: adk_1 (Mal65_10840), adk_2 (Mal65_38070).
Step 4: ADP => ATP. ATP + NDP <=> ADP + Nucleoside triphosphate (R00331, EC 2.7.4.6). Catalysed by nucleoside-diphosphate kinase: ndk.

## Reaction sequence 11 (genes listed for only part of it)
Step 1: L-Glutamate => L-Glutamyl-tRNA(Glu). tRNA(Glu) + L-Glutamate + ATP <=> L-Glutamyl-tRNA(Glu) + Diphosphate + AMP (R05578, EC 6.1.1.17). Catalysed by glutamyl-tRNA synthetase: gltX1_1 (Mal65_26340), gltX_2 (Mal65_40390).
Step 2: L-Glutamyl-tRNA(Glu) => (S)-4-Amino-5-oxopentanoate. Reaction R04109 (hemA), as in step 1 of reaction sequence 2.
Step 3: (S)-4-Amino-5-oxopentanoate => 5-Aminolevulinate. Reaction R02272 (hemL_2, hemL_3), as in step 2 of reaction sequence 2.
Step 4: 5-Aminolevulinate => Porphobilinogen. Reaction R00036 (hemB), as in step 3 of reaction sequence 2.
Step 5: Porphobilinogen => Hydroxymethylbilane. Reaction R00084 (hemC), as in step 4 of reaction sequence 2.
Step 6: Hydroxymethylbilane => Uroporphyrinogen III. Reaction R03165 (nasF), as in step 5 of reaction sequence 2.
Step 7: Uroporphyrinogen III => Coproporphyrinogen III. Reaction R03197 (hemE_2, hemE_3), as in step 6 of reaction sequence 2.
Step 8: Coproporphyrinogen III => Protoporphyrinogen IX. Reaction R03220 or R06895. No gene is listed for this step.
Step 9: Protoporphyrinogen IX => Protoporphyrin. Protoporphyrinogen IX + 3 Oxygen <=> Protoporphyrin + 3 Hydrogen peroxide (R03222, EC 1.3.3.4). Catalysed by protoporphyrinogen/coproporphyrinogen III oxidase: hemY_2, hemY_3.
Step 10: Protoporphyrin => Heme. Protoporphyrin + Fe2+ <=> Heme + 2 H+ (R00310, EC 4.98.1.1). Catalysed by protoporphyrin/coproporphyrin ferrochelatase: hemH.

## Reaction sequence 12 (genes listed for only part of it)
Step 1: GTP => 2,5-Diamino-6-(5-phospho-D-ribosylamino)pyrimidin-4(3H)-one. GTP + 4 H2O <=> Formate + 2,5-Diamino-6-(5-phospho-D-ribosylamino)pyrimidin-4(3H)-one + 2 Orthophosphate (R00425, EC 3.5.4.25). Catalysed by 3,4-dihydroxy 2-butanone 4-phosphate synthase / GTP cyclohydrolase II: ribBA (Mal65_00090).
Step 2: 2,5-Diamino-6-(5-phospho-D-ribosylamino)pyrimidin-4(3H)-one => 5-Amino-6-(5'-phosphoribosylamino)uracil. 2,5-Diamino-6-(5-phospho-D-ribosylamino)pyrimidin-4(3H)-one + H2O <=> 5-Amino-6-(5'-phosphoribosylamino)uracil + Ammonia (R03459, EC 3.5.4.26). Catalysed by diaminohydroxyphosphoribosylaminopyrimidine deaminase / 5-amino-6-(5-phosphoribosylamino)uracil reductase: ribD (Mal65_38200).
Step 3: 5-Amino-6-(5'-phosphoribosylamino)uracil => 5-Amino-6-(5'-phospho-D-ribitylamino)uracil. 5-Amino-6-(5'-phospho-D-ribitylamino)uracil + NADP+ <=> 5-Amino-6-(5'-phosphoribosylamino)uracil + NADPH + H+ (R03458, EC 1.1.1.193). Catalysed by diaminohydroxyphosphoribosylaminopyrimidine deaminase / 5-amino-6-(5-phosphoribosylamino)uracil reductase: ribD.
Step 4: 5-Amino-6-(5'-phospho-D-ribitylamino)uracil => 5-Amino-6-(1-D-ribitylamino)uracil. Reaction R07280. No gene is listed for this step.
Step 5: New starting compound: D-Ribulose 5-phosphate => L-3,4-Dihydroxybutan-2-one 4-phosphate. D-Ribulose 5-phosphate <=> L-3,4-Dihydroxybutan-2-one 4-phosphate + Formate (R07281, EC 4.1.99.12). Catalysed by 3,4-dihydroxy 2-butanone 4-phosphate synthase / GTP cyclohydrolase II: ribBA.
Step 6: 5-Amino-6-(1-D-ribitylamino)uracil + L-3,4-Dihydroxybutan-2-one 4-phosphate => 6,7-Dimethyl-8-(D-ribityl)lumazine. 5-Amino-6-(1-D-ribitylamino)uracil + L-3,4-Dihydroxybutan-2-one 4-phosphate <=> 6,7-Dimethyl-8-(D-ribityl)lumazine + 2 H2O + Orthophosphate (R04457, EC 2.5.1.78). Catalysed by 6,7-dimethyl-8-ribityllumazine synthase: ribH (Mal65_32400).
Step 7: 6,7-Dimethyl-8-(D-ribityl)lumazine => Riboflavin. 2 6,7-Dimethyl-8-(D-ribityl)lumazine <=> Riboflavin + 5-Amino-6-(1-D-ribitylamino)uracil (R00066, EC 2.5.1.9). Catalysed by riboflavin synthase: ribE (Mal65_22400).
Step 8: Riboflavin => FMN. ATP + Riboflavin <=> ADP + FMN (R00549, EC 2.7.1.26). Catalysed by riboflavin kinase / FMN adenylyltransferase: ribF (Mal65_46580).
Step 9: FMN => FAD. ATP + FMN <=> Diphosphate + FAD (R00161, EC 2.7.7.2). Catalysed by riboflavin kinase / FMN adenylyltransferase: ribF.

## Reaction sequence 13
Step 1: L-Glutamine => Carbamoyl phosphate. 2 ATP + L-Glutamine + HCO3- + H2O <=> 2 ADP + Orthophosphate + L-Glutamate + Carbamoyl phosphate (R00575, EC 6.3.5.5). Catalysed by carbamoyl-phosphate synthase large subunit: carB (Mal65_01480); carbamoyl-phosphate synthase small subunit: carA (Mal65_09250).
Step 2: Carbamoyl phosphate => N-Carbamoyl-L-aspartate. Carbamoyl phosphate + L-Aspartate <=> Orthophosphate + N-Carbamoyl-L-aspartate (R01397, EC 2.1.3.2). Catalysed by aspartate carbamoyltransferase catalytic subunit: pyrB_1 (Mal65_04670), pyrB_2 (Mal65_33520).
Step 3: N-Carbamoyl-L-aspartate => (S)-Dihydroorotate. (S)-Dihydroorotate + H2O <=> N-Carbamoyl-L-aspartate (R01993, EC 3.5.2.3). Catalysed by dihydroorotase: pyrC (Mal65_33530), allB (Mal65_52880).
Step 4: (S)-Dihydroorotate => Orotate. (S)-Dihydroorotate + Fumarate <=> Orotate + Succinate (R01867, EC 1.3.98.1). Catalysed by dihydroorotate dehydrogenase (fumarate): pyrD_1 (Mal65_02820). Alternatively: (S)-Dihydroorotate + NAD+ <=> Orotate + H+ + NADH (R01869, EC 1.3.1.14). Catalysed by dihydroorotate dehydrogenase electron transfer subunit: pyrK_1 (Mal65_41100); dihydroorotate dehydrogenase (NAD+) catalytic subunit: pyrD_2 (Mal65_23310).
Step 5: Orotate + 5-Phospho-alpha-D-ribose 1-diphosphate => Orotidine 5'-phosphate. Orotidine 5'-phosphate + Diphosphate <=> Orotate + 5-Phospho-alpha-D-ribose 1-diphosphate (R01870, EC 2.4.2.10). Catalysed by orotate phosphoribosyltransferase: pyrE (Mal65_28560).
Step 6: Orotidine 5'-phosphate => UMP. Orotidine 5'-phosphate <=> UMP + CO2 (R00965, EC 4.1.1.23). Catalysed by orotidine-5'-phosphate decarboxylase: Mal65_21790.

## Reaction sequence 14 (genes listed for only part of it)
Step 1: Sulfur-carrier protein => Adenylyl-[sulfur-carrier protein]. Reaction R07459. No gene is listed for this step.
Step 2: Adenylyl-[sulfur-carrier protein] => Thiocarboxy-[sulfur-carrier protein]. Reaction R07461. No gene is listed for this step.

This pathway is Biosynthesis of cofactors - Crateriforma conspicua.
KEGG pathway ccop01240
Class: Pathway map
